A KEGG organism pathway
Organism: Flagellimonas sp. MMG031 (Prokaryotes > Bacteria > Bacteroidota > Flagellimonas)
Genes are placed on KEGG's reference pathway by orthology. The organism may not use every step.
Only part of this genome's gene assignments is listed here.

## Reactions
  Nitrous oxide => Nitrogen. Nitrogen + 2 Ferricytochrome c + H2O <=> Nitrous oxide + 2 Ferrocytochrome c + 2 H+ (R02804, EC 1.7.2.4). Catalysed by nitrous-oxide reductase: nosZ (ABNE31_08645).
  Nitrite => Ammonia. Ammonia + 3 NAD+ + 2 H2O <=> Nitrite + 3 NADH + 3 H+ (R00787, EC 1.7.1.15). Catalysed by nitrite reductase (NADH) large subunit: nirB (ABNE31_14445); nitrite reductase (NADH) small subunit: nirD (ABNE31_14450).
  L-Glutamate <=> Ammonia. L-Glutamate + NADP+ + H2O <=> 2-Oxoglutarate + Ammonia + NADPH + H+ (R00248, EC 1.4.1.13, 1.4.1.4). Catalysed by glutamate dehydrogenase (NADP+): gdhA (ABNE31_01860); glutamate synthase (NADPH) large chain: gltB (ABNE31_17160).
  L-Glutamine => L-Glutamate. 2 L-Glutamate + NADP+ <=> L-Glutamine + 2-Oxoglutarate + NADPH + H+ (R00114, EC 1.4.1.13). Catalysed by glutamate synthase (NADPH) large chain: gltB.

The pathway described above: Nitrogen metabolism - Flagellimonas sp. MMG031
KEGG pathway fld00910
Class: Metabolism > Energy metabolism

The biological process of the nitrogen cycle is a complex interplay among different microorganisms catalyzing different reactions, where nitrogen is found in various oxidation states ranging from +5 in nitrate to -3 in ammonia. The core nitrogen cycle involves four reduction pathways and two oxidation pathways. Nitrogen fixation is the process of reducing atmospheric molecular nitrogen to ammonia, a biologically useful reduced form incorporated into amino acids and other vital compounds. The ability of fixing atmospheric nitrogen by the nitrogenase enzyme complex is present in restricted prokaryotes (diazotrophs). The other reduction pathways are assimilatory nitrate reduction and dissimilatory nitrate reduction both for conversion to ammonia, and denitrification. Denitrification is a respiration in which nitrate or nitrite is reduced as a terminal electron acceptor under low oxygen or anoxic conditions, producing gaseous nitrogen compounds (N2, NO and N2O) to the atmosphere. The two oxidation pathways are nitrification and anaerobic ammonium oxidation (anammox). Nitrification is the oxidation of ammonia (NH3) with oxygen into nitrite followed by the oxidation of nitrite into nitrate. The first step is performed by ammonia-oxidizing microorganisms (e.g., Nitrosomonas and Nitrosococcus) and the second step by nitrite-oxidizing microorganisms (e.g., Nitrobacter). Anammox is a biochemical process of oxidizing ammonium (NH4+) into dinitrogen gas (N2) using nitrite as an electron acceptor. It occurs in the anammoxosome, a membrane bound compartment inside the cytoplasm, of anammox bacteria (e.g., Planctomycetes).
